One subsystem of Model Exported from COBRA Toolbox (hongzhonglu/yeast_GEM_multi_omics_analysis), a genome-scale metabolic model of Saccharomyces cerevisiae S288C: 32 reactions and 4 genes.

- ergosterol (s_0665) ⇌ ergosterol (s_0666) in the cytoplasm. ergosterol transport, encoded by PDR11 [YIL013C] or AUS1 [YOR011W].
- fecosterol (s_0699) ⇌ fecosterol (s_0700) in the cytoplasm. fecosterol transport, encoded by PDR11 [YIL013C] or AUS1 [YOR011W].
- (1->3)-beta-D-glucan (s_0001) ⇌ (1->3)-beta-D-glucan (s_0002) in the cytoplasm. (1->3)-beta-D-glucan transport, no gene assigned.
- choline (s_0511) ⇌ choline (s_0512) in the cytoplasm. choline transport, encoded by HNM1 [YGL077C] or PNS1 [YOR161C].
- zymosterol (s_1568) ⇌ zymosterol (s_1569) in the cytoplasm. zymosterol transport, encoded by PDR11 [YIL013C] or AUS1 [YOR011W].
- ATP (s_0434) ⇌ ATP (s_2856) in the cytoplasm. ATP transport, cytoplasm-cell envelope, no gene assigned.
- ADP (s_0394) ⇌ ADP (s_3324) in the cytoplasm. ADP transport, cytoplasm-cell envelope, no gene assigned.
- H+ (s_0794) ⇌ H+ (s_0793) in the cytoplasm. H+ transport, cytoplasm-cell envelope, no gene assigned.
- palmitate (s_3463) ⇌ palmitate (s_1286) in the cytoplasm. palmitate transport, cell envelope-cytoplasm, no gene assigned.
- palmitoleate (s_3451) ⇌ palmitoleate (s_1293) in the cytoplasm. palmitoleate transport, cell envelope-cytoplasm, no gene assigned.
- stearate (s_3464) ⇌ stearate (s_1449) in the cytoplasm. stearate transport, cell envelope-cytoplasm, no gene assigned.
- oleate (s_3459) ⇌ oleate (s_1260) in the cytoplasm. oleate transport, cell envelope-cytoplasm, no gene assigned.
- icosanoyl-CoA (s_2861) ⇌ icosanoyl-CoA (s_2878) in the cytoplasm. icosanoyl-CoA transport, cell envelope-cytoplasm, no gene assigned.
- docosanoyl-CoA (s_2863) ⇌ docosanoyl-CoA (s_2880) in the cytoplasm. docosanoyl-CoA transport, cell envelope-cytoplasm, no gene assigned.
- tetracosanoyl-CoA (s_2865) ⇌ tetracosanoyl-CoA (s_1479) in the cytoplasm. tetracosanoyl-CoA transport, cell envelope-cytoplasm, no gene assigned.
- hexacosanoyl-CoA (s_2867) ⇌ hexacosanoyl-CoA (s_0816) in the cytoplasm. hexacosanoyl-CoA transport, cell envelope-cytoplasm, no gene assigned.
- 1-phosphatidyl-1D-myo-inositol 4,5-bisphosphate (1-16:0, 2-16:1) (s_3408) ⇌ 1-phosphatidyl-1D-myo-inositol 4,5-bisphosphate (1-16:0, 2-16:1) (s_3496) in the cytoplasm. 1-phosphatidyl-1D-myo-inositol 4,5-bisphosphate (1-16:0, 2-16:1) transport, cell envelope-cytoplasm, no gene assigned.
- 1-phosphatidyl-1D-myo-inositol 4,5-bisphosphate (1-16:1, 2-16:1) (s_3409) ⇌ 1-phosphatidyl-1D-myo-inositol 4,5-bisphosphate (1-16:1, 2-16:1) (s_3499) in the cytoplasm. 1-phosphatidyl-1D-myo-inositol 4,5-bisphosphate (1-16:1, 2-16:1) transport, cell envelope-cytoplasm, no gene assigned.
- 1-phosphatidyl-1D-myo-inositol 4,5-bisphosphate (1-18:0, 2-16:1) (s_3410) ⇌ 1-phosphatidyl-1D-myo-inositol 4,5-bisphosphate (1-18:0, 2-16:1) (s_3501) in the cytoplasm. 1-phosphatidyl-1D-myo-inositol 4,5-bisphosphate (1-18:0, 2-16:1) transport, cell envelope-cytoplasm, no gene assigned.
- 1-phosphatidyl-1D-myo-inositol 4,5-bisphosphate (1-18:1, 2-16:1) (s_3411) ⇌ 1-phosphatidyl-1D-myo-inositol 4,5-bisphosphate (1-18:1, 2-16:1) (s_3503) in the cytoplasm. 1-phosphatidyl-1D-myo-inositol 4,5-bisphosphate (1-18:1, 2-16:1) transport, cell envelope-cytoplasm, no gene assigned.
- 1-phosphatidyl-1D-myo-inositol 4,5-bisphosphate (1-16:0, 2-18:1) (s_3412) ⇌ 1-phosphatidyl-1D-myo-inositol 4,5-bisphosphate (1-16:0, 2-18:1) (s_3505) in the cytoplasm. 1-phosphatidyl-1D-myo-inositol 4,5-bisphosphate (1-16:0, 2-18:1) transport, cell envelope-cytoplasm, no gene assigned.
- 1-phosphatidyl-1D-myo-inositol 4,5-bisphosphate (1-16:1, 2-18:1) (s_3413) ⇌ 1-phosphatidyl-1D-myo-inositol 4,5-bisphosphate (1-16:1, 2-18:1) (s_3507) in the cytoplasm. 1-phosphatidyl-1D-myo-inositol 4,5-bisphosphate (1-16:1, 2-18:1) transport, cell envelope-cytoplasm, no gene assigned.
- 1-phosphatidyl-1D-myo-inositol 4,5-bisphosphate (1-18:0, 2-18:1) (s_3414) ⇌ 1-phosphatidyl-1D-myo-inositol 4,5-bisphosphate (1-18:0, 2-18:1) (s_3509) in the cytoplasm. 1-phosphatidyl-1D-myo-inositol 4,5-bisphosphate (1-18:0, 2-18:1) transport, cell envelope-cytoplasm, no gene assigned.
- 1-phosphatidyl-1D-myo-inositol 4,5-bisphosphate (1-18:1, 2-18:1) (s_3415) ⇌ 1-phosphatidyl-1D-myo-inositol 4,5-bisphosphate (1-18:1, 2-18:1) (s_3511) in the cytoplasm. 1-phosphatidyl-1D-myo-inositol 4,5-bisphosphate (1-18:1, 2-18:1) transport, cell envelope-cytoplasm, no gene assigned.
- 1-phosphatidyl-1D-myo-inositol 4-phosphate (1-16:0, 2-16:1) (s_3325) ⇌ 1-phosphatidyl-1D-myo-inositol 4-phosphate (1-16:0, 2-16:1) (s_3576) in the cytoplasm. 1-phosphatidyl-1D-myo-inositol 4-phosphate (1-16:0, 2-16:1) transport, cell envelope-cytoplasm, no gene assigned.
- 1-phosphatidyl-1D-myo-inositol 4-phosphate (1-16:1, 2-16:1) (s_3327) ⇌ 1-phosphatidyl-1D-myo-inositol 4-phosphate (1-16:1, 2-16:1) (s_3577) in the cytoplasm. 1-phosphatidyl-1D-myo-inositol 4-phosphate (1-16:1, 2-16:1) transport, cell envelope-cytoplasm, no gene assigned.
- 1-phosphatidyl-1D-myo-inositol 4-phosphate (1-18:0, 2-16:1) (s_3329) ⇌ 1-phosphatidyl-1D-myo-inositol 4-phosphate (1-18:0, 2-16:1) (s_3578) in the cytoplasm. 1-phosphatidyl-1D-myo-inositol 4-phosphate (1-18:0, 2-16:1) transport, cell envelope-cytoplasm, no gene assigned.
- 1-phosphatidyl-1D-myo-inositol 4-phosphate (1-18:1, 2-16:1) (s_3331) ⇌ 1-phosphatidyl-1D-myo-inositol 4-phosphate (1-18:1, 2-16:1) (s_3579) in the cytoplasm. 1-phosphatidyl-1D-myo-inositol 4-phosphate (1-18:1, 2-16:1) transport, cell envelope-cytoplasm, no gene assigned.
- 1-phosphatidyl-1D-myo-inositol 4-phosphate (1-16:0, 2-18:1) (s_3333) ⇌ 1-phosphatidyl-1D-myo-inositol 4-phosphate (1-16:0, 2-18:1) (s_3580) in the cytoplasm. 1-phosphatidyl-1D-myo-inositol 4-phosphate (1-16:0, 2-18:1) transport, cell envelope-cytoplasm, no gene assigned.
- 1-phosphatidyl-1D-myo-inositol 4-phosphate (1-16:1, 2-18:1) (s_3335) ⇌ 1-phosphatidyl-1D-myo-inositol 4-phosphate (1-16:1, 2-18:1) (s_3581) in the cytoplasm. 1-phosphatidyl-1D-myo-inositol 4-phosphate (1-16:1, 2-18:1) transport, cell envelope-cytoplasm, no gene assigned.
- 1-phosphatidyl-1D-myo-inositol 4-phosphate (1-18:0, 2-18:1) (s_3337) ⇌ 1-phosphatidyl-1D-myo-inositol 4-phosphate (1-18:0, 2-18:1) (s_3582) in the cytoplasm. 1-phosphatidyl-1D-myo-inositol 4-phosphate (1-18:0, 2-18:1) transport, cell envelope-cytoplasm, no gene assigned.
- 1-phosphatidyl-1D-myo-inositol 4-phosphate (1-18:1, 2-18:1) (s_3339) ⇌ 1-phosphatidyl-1D-myo-inositol 4-phosphate (1-18:1, 2-18:1) (s_3583) in the cytoplasm. 1-phosphatidyl-1D-myo-inositol 4-phosphate (1-18:1, 2-18:1) transport, cell envelope-cytoplasm, no gene assigned.

Genes: PDR11, AUS1, HNM1, PNS1

Subsystem: Transport [c, ce]